# Cardiolipin Biosynthesis CL(14:0/18:4(6Z,9Z,12Z,15Z)/20:3(11Z,14Z,17Z)/18:0) (SMP0275795)

Organism: Mus musculus
Category: Metabolite Pathway / Metabolic

## Summary
Cardiolipin (CL) is an important component of the inner mitochondrial membrane where it constitutes about 20% of the total lipid composition. It is essential for the optimal function of numerous enzymes that are involved in mitochondrial energy metabolism (Wikipedia). Cardiolipin biosynthesis occurs mainly in the mitochondria, but there also exists an alternative synthesis route for CDP-diacylglycerol that takes place in the endoplasmic reticulum. This second route may supplement this pathway. All membrane-localized enzymes are coloured dark green in the image. First, dihydroxyacetone phosphate (or glycerone phosphate) from glycolysis is used by the cytosolic enzyme glycerol-3-phosphate dehydrogenase [NAD(+)] to synthesize sn-glycerol 3-phosphate. Second, the mitochondrial outer membrane enzyme glycerol-3-phosphate acyltransferase esterifies an acyl-group to the sn-1 position of sn-glycerol 3-phosphate to form 1-acyl-sn-glycerol 3-phosphate (lysophosphatidic acid or LPA). Third, the enzyme 1-acyl-sn-glycerol-3-phosphate acyltransferase converts LPA into phosphatidic acid (PA or 1,2-diacyl-sn-glycerol 3-phosphate) by esterifying an acyl-group to the sn-2 position of the glycerol backbone. PA is then transferred to the inner mitochondrial membrane to continue cardiolipin synthesis. Fourth, magnesium-dependent phosphatidate cytidylyltransferase catalyzes the conversion of PA into CDP-diacylglycerol. Fifth, CDP-diacylglycerol--glycerol-3-phosphate 3-phosphatidyltransferase synthesizes phosphatidylglycerophosphate (PGP). Sixth, phosphatidylglycerophosphatase and protein-tyrosine phosphatase dephosphorylates PGP to form phosphatidylglycerol (PG). Last, cardiolipin synthase catalyzes the synthesis of cardiolipin by transferring a phosphatidyl group from a second CDP-diacylglycerol to PG. It requires a divalent metal cation cofactor.

## Proteins
Glycerol-3-phosphate dehydrogenase [NAD(+)], cytoplasmic (Gpd1, P13707); Glycerol-3-phosphate dehydrogenase [NAD(+)], cytoplasmic (Gpd1, Q5DTS5); 1-Acyl-sn-glycerol-3-phosphate acyltransferase epsilon (Agpat5, Q9D1E8); 1-acyl-sn-glycerol-3-phosphate acyltransferase epsilon (Agpat5, Q8CGN6); Phosphatidate cytidylyltransferase 2 (Cds2, Q99L43); Phosphatidate cytidylyltransferase 2 (Cds2, Q6NSU1); CDP-diacylglycerol--glycerol-3-phosphate 3-phosphatidyltransferase, mitochondrial (Pgs1, Q8BHF7); CDP-diacylglycerol--glycerol-3-phosphate 3-phosphatidyltransferase, mitochondrial (Pgs1, Q8R4R7); Phosphatidylglycerophosphatase and protein-tyrosine phosphatase 1 (Ptpmt1, Q66GT5); Phosphatidylglycerophosphatase and protein-tyrosine phosphatase 1 (Ptpmt1, Q9D622); Glycerol-3-phosphate acyltransferase; Cardiolipin synthase

## Genes in the diagram
Gpam, Crls1

## Metabolites
Coenzyme A; Cytidine monophosphate; Cytidine triphosphate; Dihydroxyacetone phosphate; Glycerol 3-phosphate; Hydrogen Ion; LysoPA(14:0/0:0); NAD; NADH; PA(14:0/18:4(6Z,9Z,12Z,15Z)); PG(16:0/16:0); Phosphate; Pyrophosphate; Stearidonoyl-CoA; Tetradecanoyl-CoA ; Water

## Reactions among these elements
1. Dihydroxyacetone phosphate + NADH => Glycerol 3-phosphate + NAD; catalysed by Glycerol-3-phosphate dehydrogenase [NAD(+)], cytoplasmic (Gpd1)
2. Tetradecanoyl-CoA  + Glycerol 3-phosphate => Coenzyme A + LysoPA(14:0/0:0); catalysed by Glycerol-3-phosphate acyltransferase (Gpam), glycerol-3-phosphate acyltransferase
3. LysoPA(14:0/0:0) + Stearidonoyl-CoA => Coenzyme A + PA(14:0/18:4(6Z,9Z,12Z,15Z)); catalysed by 1-Acyl-sn-glycerol-3-phosphate acyltransferase epsilon

## References
PMID 3027100, PMID 3755721, PMID 3015943, PMID 1721057, PMID 16682971, PMID 16141072